inosine 5'-phosphate degradation in Edwardsiella tarda
Subsystem of Generated by homology with MetaCyc database (JunGeng/Microbiota-D3), a genome-scale metabolic model of Edwardsiella tarda. It holds 3 reactions and 6 genes.

- IMP + NAD+ + H2O <=> NADH + H+ + XMP in the system. IMP dehydrogenase;inosine-5'-monophosphate dehydrogenase;inosine 5'-monophosphate dehydrogenase (EC 1.1.1.205), encoded by WP_005289515.1. Rhea 11711; KEGG R01130.
- phosphate + xanthosine => alpha-D-ribose-1-phosphate + xanthine in the system. xanthosine phosphorylase;purine nucleoside phosphorylase (EC 2.4.2.1), encoded by ppnP [WP_005283718.1] or WP_005287041.1. PMID 11337031, 12180982. Rhea 27639; KEGG R02297.
- NAD+ + H2O + xanthine <=> NADH + H+ + urate in the system. xanthine:NAD+ oxidoreductase;xanthine dehydrogenase (EC 1.17.1.4), encoded by WP_005282492.1 or xdhB [WP_005282495.1] or WP_005294814.1. Rhea 16672; KEGG R02103.